Cholesterol metabolism in Bifidobacterium longum subsp longum 44B
Subsystem of AGORA2 Bifidobacterium longum subsp longum 44B, a genome-scale metabolic model of Bifidobacterium longum subsp longum 44B, version 2.01. It holds 3 reactions and 1 gene.

- Dimethylallyl diphosphate + Isopentenyl diphosphate → Geranyl diphosphate + Diphosphate in the cytosol. Dimethylallyltranstransferase (EC 2.5.1.1), encoded by unknown genes and HMPREF1312_RS02150 and unknown gene. Rhea 22411; KEGG R01658; MetaNetX MNXR97512.
- Geranyl diphosphate + Isopentenyl diphosphate → Farnesyl diphosphate + Diphosphate in the cytosol. Geranyltranstransferase (EC 2.5.1.10), encoded by unknown genes and HMPREF1312_RS02150 and unknown gene. Rhea 19364; KEGG R02003; MetaNetX MNXR99634.
- Farnesyl diphosphate + Isopentenyl diphosphate → 2-trans,6-trans,10-trans-geranylgeranyl diphosphate(3-) + Diphosphate in the cytosol. Farnesyltranstransferase (EC 2.5.1.29), encoded by HMPREF1312_RS02150. MetaNetX MNXR55435.